Organism: Saccharomyces cerevisiae S288C
Source: YMDB

Proteins:
Probable 1-acyl-sn-glycerol-3-phosphate acyltransferase (SLC1, YDL052C, P33333); Glycerol-3-phosphate O-acyltransferase 1 (GPT1, YBL011W, P32784); Glycerol-3-phosphate O-acyltransferase 2 (GPT2, YKR067W, P36148); Lysophospholipid acyltransferase (ALE1, YOR175C, Q08548); CDP-diacylglycerol--glycerol-3-phosphate 3-phosphatidyltransferase (PGS1, YCL004W, P25578); Phosphatidate cytidylyltransferase (CDS1, YBR029C, P38221); Cardiolipin synthase (CRD1, YDL142C, Q07560); Lipase 5 (TGL5, YOR081C, Q12043); Lipase 4 (TGL4, YKR089C, P36165); Phosphatidylglycerophosphatase GEP4, mitochondrial (GEP4, YHR100C, P38812); Taz1p (N1NWI7); Cld1p (N1P9W4); Mitochondrial distribution and morphology protein 35 (MDM35, YKL053C-A, O60200); Mitochondrial distribution and morphology protein 10 (MDM10, YAL010C, P18409); Maintenance of mitochondrial morphology protein 1 (MMM1, YLL006W, P41800); Mitochondrial distribution and morphology protein 34 (MDM34, YGL219C, P53083); Phosphatidate cytidylyltransferase, mitochondrial (TAM41, YGR046W, P53230); Protein UPS1, mitochondrial (UPS1, YLR193C, Q05776); Lysophosphatidic acid:oleoyl-CoA acyltransferase 1 (LOA1, YPR139C, Q06508); Mitochondrial distribution and morphology protein 12 (MDM12, YOL009C, Q92328)

Metabolites:
Coenzyme A; Glycerol 3-phosphate; Pyrophosphate; LPA(16:0/0:0); Cytidine triphosphate; Palmityl-CoA; Dihydroxyacetone phosphate; Cytidine monophosphate; NADPH; NADP; hexadec-2-enoyl-CoA; palmitoyl-CoA; hydron; water; phosphate; PA(16:0/16:1(9Z)); CL(10:0/16:1(11Z)/18:1(9Z)/22:1(9Z)); 1-MLCL(0:0/16:0/16:0/16:0); 2-MLCL(16:0/16:0/16:0/0:0); CDP-DG(10:0/16:1(11Z)); CDP-DG(18:1(9Z)/22:1(9Z)); PA(10:0/16:1(11Z)); PGP(16:0/16:0); PG(16:0/16:0); Glycerone phosphate

Reactions of these enzymes among the pathway's metabolites:
1. PA(10:0/16:1(11Z)) + Hydrogen Ion + Cytidine triphosphate => Pyrophosphate + CDP-DG(10:0/16:1(11Z)); enzyme: Phosphatidate cytidylyltransferase (CDS1), Phosphatidate cytidylyltransferase, mitochondrial (TAM41)
2. CDP-DG(10:0/16:1(11Z)) + Glycerol 3-phosphate => PGP(16:0/16:0) + Hydrogen Ion + Cytidine monophosphate; enzyme: CDP-diacylglycerol--glycerol-3-phosphate 3-phosphatidyltransferase (PGS1)
3. PGP(16:0/16:0) + water => phosphate + PG(16:0/16:0); enzyme: Phosphatidylglycerophosphatase GEP4, mitochondrial (GEP4)
4. PG(16:0/16:0) + CDP-DG(18:1(9Z)/22:1(9Z)) => Cytidine monophosphate + Hydrogen Ion + CL(10:0/16:1(11Z)/18:1(9Z)/22:1(9Z)); enzyme: Cardiolipin synthase (CRD1)
5. CL(10:0/16:1(11Z)/18:1(9Z)/22:1(9Z)) => 1-MLCL(0:0/16:0/16:0/16:0); enzyme: Cld1p (N1P9W4)
6. 2-MLCL(16:0/16:0/16:0/0:0) => CL(10:0/16:1(11Z)/18:1(9Z)/22:1(9Z)); enzyme: Taz1p (N1NWI7)

Pathway: Cardiolipin Biosynthesis CL(10:0/16:1(11Z)/18:1(9Z)/22:1(9Z)) (PW005407)